One subsystem of Ruminococcus_lactaris (ChildrenGutMicrobialGEMs), a genome-scale metabolic model of [Ruminococcus] lactaris: 11 reactions.

1. ATP:pantothenate 4'-phosphotransferase, EC 2.7.1.33
   ATP + PAN <-> ADP + 4-phosphopantothenate  (cyrosol)

2. phosphopantothenate-cysteine ligase, EC 6.3.2.5
   L-Cysteine + CTP + 4-phosphopantothenate -> PPi + CMP + (R)-4'-Phosphopantothenoyl-L-cysteine  (cyrosol)

3. N-[(R)-4'-Phosphopantothenoyl]-L-cysteine carboxy-lyase, EC 4.1.1.36
   H+ + (R)-4'-Phosphopantothenoyl-L-cysteine -> CO2 + Phosphopantetheine  (cyrosol)

4. ATP:pantetheine-4'-phosphate adenylyltransferase, EC 2.7.7.3
   ATP + Phosphopantetheine <-> PPi + Dephospho-CoA  (cyrosol)

5. ATP:dephospho-CoA 3'-phosphotransferase, EC 2.7.1.24
   ATP + Dephospho-CoA -> ADP + CoA  (cyrosol)

6. [Acyl-carrier-protein] 4'-pantetheine-phosphohydrolase, EC 3.1.4.14
   Phosphopantetheine + apo-ACP -> H2O + ACP  (cyrosol)
   Genes: unknown gene

7. 4 Phosphopantothenate L cysteine ligase, EC 6.3.2.5
   ATP + L-Cysteine + 4-phosphopantothenate -> PPi + (R)-4'-Phosphopantothenoyl-L-cysteine + AMP  (cyrosol)

8. 2,3-Dihydroxy-3-methylbutanoate:NADP+ oxidoreductase (isomerizing), EC 1.1.1.86
   H+ + NADPH + ALCTT <-> NADP + 2,3-Dihydroxy-isovalerate  (cyrosol)

9. 2,3-Dihydroxy-3-methylbutanoate hydro-lyase, EC 4.2.1.9
   2,3-Dihydroxy-isovalerate -> H2O + 3-Methyl-2-oxobutanoate  (cyrosol)

10. 5,10-Methylenetetrahydrofolate:3-methyl-2-oxobutanoate, EC 2.1.2.11
   H2O + 3-Methyl-2-oxobutanoate + 5-10-Methylenetetrahydrofolate -> Tetrahydrofolate + 2-Dehydropantoate  (cyrosol)
   Genes: unknown gene

11. Pantoate NADP 2 oxidoreductase, EC 1.1.1.169
   NADP + Pantoate <-> H+ + NADPH + 2-Dehydropantoate  (cyrosol)

Subsystem: Pantothenate and CoA biosynthesis